stearate biosynthesis III (fungi) in an organism or community that the file does not name
Subsystem of MAG1 (Sahak212/metabolic_models), a genome-scale metabolic model of an organism or community that the file does not name. It holds 16 reactions and 2 genes.

1. (3R)-3-Hydroxypalmitoyl-[acyl-carrier-protein]:NADP+ oxidoreductase (rxn05336_c0), EC 1.1.1.100
   NADP + R-3-hydroxypalmitoyl-acyl-carrierprotein- <-> H+ + NADPH + 3-oxohexadecanoyl-acp  (cytosol)
   Genes: gnl_Prokka_MAG1_2_2258294_2257569

2. (3R)-3-Hydroxyhexanoyl-[acyl-carrier-protein]:NADP+ oxidoreductase (rxn05337_c0), EC 1.1.1.100
   NADP + D-3-Hydroxyhexanoyl-[acp] <-> H+ + NADPH + 3-Oxohexanoyl-[acp]  (cytosol)
   Genes: gnl_Prokka_MAG1_2_2258294_2257569

3. (3R)-3-Hydroxybutanoyl-[acyl-carrier protein]:NADP+ oxidoreductase (rxn05339_c0), EC 1.1.1.100
   NADP + (R)-3-Hydroxybutanoyl-[acyl-carrier protein] <-> H+ + NADPH + Acetoacetyl-ACP  (cytosol)
   Genes: gnl_Prokka_MAG1_2_2258294_2257569

4. (3R)-3-Hydroxydodecanoyl-[acyl-carrier-protein]:NADP+ oxidoreductase (rxn05340_c0), EC 1.1.1.100
   NADP + D-3-Hydroxydodecanoyl-[acp] <-> H+ + NADPH + 3-oxododecanoyl-acp  (cytosol)
   Genes: gnl_Prokka_MAG1_2_2258294_2257569

5. (3R)-3-Hydroxyoctanoyl-[acyl-carrier-protein]:NADP+ oxidoreductase (rxn05341_c0), EC 1.1.1.100
   NADP + (R)-3-Hydroxyoctanoyl-[acyl-carrier protein] <-> H+ + NADPH + 3-oxooctanoyl-acp  (cytosol)
   Genes: gnl_Prokka_MAG1_2_2258294_2257569

6. (3R)-3-Hydroxytetradecanoyl-[acyl-carrier-protein]:NADP+ oxidoreductase (rxn05342_c0), EC 1.1.1.100
   NADP + HMA <-> H+ + NADPH + 3-oxotetradecanoyl-acp  (cytosol)
   Genes: gnl_Prokka_MAG1_2_2258294_2257569

7. (3R)-3-Hydroxydecanoyl-[acyl-carrier-protein]:NADP+ oxidoreductase (rxn05338_c0), EC 1.1.1.100
   H+ + NADPH + 3-oxodecanoyl-acp -> NADP + (R)-3-Hydroxydecanoyl-[acyl-carrier protein]  (cytosol)
   Genes: gnl_Prokka_MAG1_2_2258294_2257569

8. Octanoyl-[acyl-carrier protein]:malonyl-[acyl-carrier-protein] C-acyltransferase (decarboxylating) (rxn05343_c0), EC 2.3.1.180
   H+ + Octanoyl-ACP + Malonyl-acyl-carrierprotein- -> CO2 + 3-oxodecanoyl-acp + ACP  (cytosol)
   Genes: gnl_Prokka_MAG1_2_892733_891693

9. acetyl-CoA:[acyl-carrier-protein] S-acetyltransferase (rxn05349_c0), EC 2.3.1.180
   Acetyl-CoA + ACP <-> CoA + Acetyl-ACP  (cytosol)
   Genes: gnl_Prokka_MAG1_2_892733_891693

10. Acyl-[acyl-carrier-protein]:malonyl-[acyl-carrier-protein] C-acyltransferase (decarboxylating) (rxn05347_c0), EC 2.3.1.180
   H+ + Malonyl-acyl-carrierprotein- + Acetyl-ACP -> CO2 + Acetoacetyl-ACP + ACP  (cytosol)
   Genes: gnl_Prokka_MAG1_2_892733_891693

11. Malonyl-CoA:[acyl-carrier-protein] S-malonyltransferase (rxn05465_c0), EC 2.3.1.39
   Malonyl-CoA + ACP -> CoA + Malonyl-acyl-carrierprotein-  (cytosol)

12. Tetradecanoyl-[acyl-carrier protein]:malonyl-[acyl-carrier-protein] C-acyltransferase (decarboxylating) (rxn05344_c0), EC 2.3.1.180
   H+ + Malonyl-acyl-carrierprotein- + Myristoyl-ACP -> CO2 + 3-oxohexadecanoyl-acp + ACP  (cytosol)
   Genes: gnl_Prokka_MAG1_2_892733_891693

13. dodecanoyl-[acyl-carrier-protein]:malonyl-[acyl-carrier-protein] C-acyltransferase (decarboxylating) (rxn05345_c0), EC 2.3.1.180
   H+ + Malonyl-acyl-carrierprotein- + Dodecanoyl-ACP -> CO2 + 3-oxotetradecanoyl-acp + ACP  (cytosol)
   Genes: gnl_Prokka_MAG1_2_892733_891693

14. butyryl-[acyl-carrier protein]:malonyl-[acyl-carrier-protein] C-acyltransferase (decarboxylating) (rxn05346_c0), EC 2.3.1.180
   H+ + Malonyl-acyl-carrierprotein- + Butyryl-ACP -> CO2 + 3-Oxohexanoyl-[acp] + ACP  (cytosol)
   Genes: gnl_Prokka_MAG1_2_892733_891693

15. Decanoyl-[acyl-carrier protein]:malonyl-[acyl-carrier-protein] C-acyltransferase (decarboxylating) (rxn05348_c0), EC 2.3.1.180
   H+ + Malonyl-acyl-carrierprotein- + Decanoyl-ACP -> CO2 + 3-oxododecanoyl-acp + ACP  (cytosol)
   Genes: gnl_Prokka_MAG1_2_892733_891693

16. hexanoyl-[acyl-carrier protein]:malonyl-[acyl-carrier-protein] C-acyltransferase (decarboxylating) (rxn05350_c0), EC 2.3.1.180
   H+ + Malonyl-acyl-carrierprotein- + Hexanoyl-ACP -> CO2 + 3-oxooctanoyl-acp + ACP  (cytosol)
   Genes: gnl_Prokka_MAG1_2_892733_891693